Dafr_core_0626_SEED_model (TANG-Wentao/SRP_MetabolicModel): Exchange and demand reactions
Organism: an organism or community that the file does not name
25 reactions.

Boundary reactions, cytosol_0, both ways: Biomass.
Boundary reactions, extracellular_0, both ways: Phosphate; Na+; H2O; CO2; O2; Pyruvate; H+; Acetate; Cu2+; Ethanol; Formate; L-Lactate; Sulfate; Cytochrome c3+; Cytochrome c2+; H2; D-Glucose; Succinate; H2S; Propionate; BDOH; Butyrate; NH3; N2.